Drug metabolism in Streptococcus pneumoniae 2080913
Subsystem of AGORA2 Streptococcus pneumoniae 2080913, a genome-scale metabolic model of Streptococcus pneumoniae 2080913, version 2.01. It holds 5 reactions and 3 genes.

1. Chloramphenicol Microbiota nitroreduction
   Chloramphenicol + H+ + NADPH ⇌ H2O + NADP+ + Nitrosochloramphenicol  (cytosol)
   Genes: 914145.3.601.peg

2. Clonazepam Microbiota nitroreduction
   Clonazepam + 3 H+ + 3 NADPH ⇌ 7-Aminoclonazepam + 2 H2O + 3 NADP+  (cytosol)
   Genes: 914145.3.601.peg

3. Cytidine Deaminase (Gemcitabine)
   Gemcitabine + H2O + H+ → 2,2-Difluorodeoxyuridine + Ammonium  (cytosol)
   Genes: 914145.3.811.peg

4. B-Galactosidase (Lactulose), Extracellular
   H2O + Lactulose → D-Fructose + D-Galactose  (extracellular space)
   Genes: 914145.3.625_8.peg

5. Nitrazepam Microbiota nitroreduction
   3 H+ + 3 NADPH + Nitrazepam, Benzalin, Neozepam ⇌ 7-Amino Nitrozepam + 2 H2O + 3 NADP+  (cytosol)
   Genes: 914145.3.601.peg

Genes: 914145.3.601.peg, 914145.3.811.peg, 914145.3.625_8.peg